B_longum_NCC2705 (cumbof/muODE): thiazole component of thiamine diphosphate biosynthesis I
Organism: an organism or community that the file does not name
5 reactions and 5 genes.

1. 1-Deoxy-D-xylulose-5-phosphate pyruvate-lyase (carboxylating) (rxn03909_c0), EC 2.2.1.7
   Pyruvate + H+ + Glyceraldehyde3-phosphate => CO2 + 1-deoxy-D-xylulose5-phosphate  (cytosol)
   Genes: NC_004307_2_829
   KEGG R05636; MetaNetX MNXR97831

2. thiazole synthase (rxn27289_c0), EC 2.8.1.10
   1-deoxy-D-xylulose5-phosphate + C-terminal Gly-NH-CH(2)-C(O)SH residue + Iminoglycine => 2 H2O + C-terminal Gly-Gly residue + (2R,5Z)-4-methyl-5-[2-(phosphonatooxy)ethylidene]-2,5-dihydro-1,3-thiazole-2-carboxylate  (cytosol)
   Genes: NC_004307_2_751

3. ATP:[ThiS] adenylyltransferase (rxn25839_c0), EC 2.7.7.73
   ATP + C-terminal Gly-Gly residue => PPi + Adenylated-ThiS-Proteins  (cytosol)
   Genes: NC_004307_2_750

4. RXN-9788 (rxn25838_c0), EC 2.8.1.7
   2 Reducedferredoxin + a ThiI persulfide + Adenylated-ThiS-Proteins => AMP + 2 Oxidizedferredoxin + a [ThiI sulfur-carrier protein]-L-cysteine + C-terminal Gly-NH-CH(2)-C(O)SH residue  (cytosol)
   Genes: NC_004307_2_222 or NC_004307_2_556

5. RXN-9787 (rxn25837_c0), EC 2.8.1.7
   L-Cysteine + a [ThiI sulfur-carrier protein]-L-cysteine => L-Alanine + a ThiI persulfide  (cytosol)
   Genes: NC_004307_2_222 or NC_004307_2_556

Genes: NC_004307_2_829, NC_004307_2_222, NC_004307_2_556, NC_004307_2_750, NC_004307_2_751